UDP-N-acetyl-D-galactosamine biosynthesis III in an organism or community that the file does not name
Subsystem of filtered-Reactions.tbl (DriesClose/Validation-PaRMMoSaHN), a genome-scale metabolic model of an organism or community that the file does not name. It holds 6 reactions and 3 genes.

reaction | equation | compartment | EC | gene rule | PMID
D-glucose-6-phosphate aldose-ketose-isomerase | D-glucose-6-phosphate <-> D-fructose-6-phosphate | cytosol | 5.3.1.9 | EGBHEG_08375 or EGBHEG_23370 | -
L-glutamine:D-fructose-6-phosphate isomerase (deaminating) | L-Glutamine + D-fructose-6-phosphate <-> L-Glutamate + D-Glucosamine phosphate | cytosol | 2.6.1.16, 5.3.1.19 | EGBHEG_23840 | -
L-glutamine:D-fructose-6-phosphate isomerase (deaminating) | L-Glutamine + 6-O-phosphonato-beta-D-fructofuranose <-> L-Glutamate + D-Glucosamine phosphate | cytosol | 2.6.1.16, 5.3.1.19 | EGBHEG_23840 | -
beta-D-Glucose 6-phosphate ketol-isomerase | beta-D-Glucose 6-phosphate <-> D-fructose-6-phosphate | cytosol | 5.3.1.9 | EGBHEG_08375 or EGBHEG_23370 | -
alpha-D-Glucose 6-phosphate ketol-isomerase | D-glucose-6-phosphate <-> beta-D-Glucose 6-phosphate | cytosol | 5.3.1.9 | EGBHEG_08375 or EGBHEG_23370 | -
alpha-D-Glucose 6-phosphate ketol-isomerase | 6-O-phosphonato-alpha-D-glucopyranose <-> 6-O-phosphonato-beta-D-fructofuranose | cytosol | 5.3.1.9 | EGBHEG_08375 or EGBHEG_23370 | -

Genes: EGBHEG_23840, EGBHEG_08375, EGBHEG_23370